One subsystem of SRR9219907.asm1 (Gibbons-Lab/2021_microbiome_course_data), a genome-scale metabolic model of an organism or community that the file does not name: 6 reactions and 4 genes.
The model file names no subsystems; reactions are grouped by the subsystem or pathway that their identifiers have in BiGG, VMH, KEGG or MetaCyc, so a group may be only a fragment of its pathway.

1. MECDPDH4E
   2-C-methyl-D-erythritol 2,4-cyclodiphosphate + Reduced ferredoxin + H+ <-> Oxidized ferredoxin + 1-hydroxy-2-methyl-2-(E)-butenyl 4-diphosphate + H2O  (cytosol)
   Genes: k141_527_35

2. 1-hydroxy-2-methyl-2-(E)-butenyl 4-diphosphate reductase (dmpp), EC 1.17.1.2
   1-hydroxy-2-methyl-2-(E)-butenyl 4-diphosphate + H+ + NADPH -> Dimethylallyl diphosphate + H2O + NADP+  (cytosol)
   Genes: k141_113_108
   MetaNetX MNXR97525

3. 1-hydroxy-2-methyl-2-(E)-butenyl 4-diphosphate reductase (ipdp), EC 1.17.1.2
   1-hydroxy-2-methyl-2-(E)-butenyl 4-diphosphate + H+ + NADPH -> H2O + Isopentenyl diphosphate + NADP+  (cytosol)
   Genes: k141_113_108
   MetaNetX MNXR100810

4. Geranylgeranyltranstransferase, EC 2.5.1.81
   Geranylgeranyl diphosphate + Isopentenyl diphosphate -> All trans Pentaprenyl diphosphate + Diphosphate  (cytosol)
   Genes: k141_145_47 or k141_203_30
   Rhea 25694, 25695; KEGG R07475; MetaNetX MNXR100137

5. Trans pentaprenyltranstransferase, EC 2.5.1.-
   Isopentenyl diphosphate + All trans Pentaprenyl diphosphate -> All trans Hexaprenyl diphosphate + Diphosphate  (cytosol)
   Genes: k141_203_30
   Rhea 22632, 22633; KEGG R05613; MetaNetX MNXR103150

6. 2C-methyl-D-erythritol 2,4 cyclodiphosphate dehydratase
   2-C-methyl-D-erythritol 2,4-cyclodiphosphate + NADPH -> 1-hydroxy-2-methyl-2-(E)-butenyl 4-diphosphate + H2O + NADP+  (cytosol)
   Genes: k141_527_35
   MetaNetX MNXR101451

Genes: k141_113_108, k141_145_47, k141_203_30, k141_527_35

Subsystem: Terpenoid backbone biosynthesis